AGORA2 Yersinia enterocolitica subsp palearctica PhRBD Ye1: NAD metabolism
Organism: Yersinia enterocolitica subsp palearctica PhRBD Ye1
23 reactions and 29 genes.

- L-aspartate + H2O + O2 => Hydrogen peroxide + Ammonium + Oxaloacetate in the cytosol. L-aspartate oxidase (EC 1.4.3.16), encoded by IOK_RS13045 or WP_019083735.1. MetaNetX MNXR81763.
- L-aspartate + Fumarate => H+ + Iminoaspartate + Succinate in the cytosol. L-aspartate oxidase (EC 1.4.3.16), no gene assigned.
- Dihydroxyacetone phosphate + Iminoaspartate => 2 H2O + phosphate + quinolinate(2-) in the cytosol. quinolinate synthase (EC 4.1.99.-), encoded by 1071969.3.1114.peg. MetaNetX MNXR84092.
- 2 H+ + 5-Phospho-alpha-D-ribose 1-diphosphate + quinolinate(2-) => CO2 + Nicotinate D-ribonucleotide + Diphosphate in the cytosol. Nicotinate-Nucleotide Diphosphorylase (Carboxylating) (EC 2.4.2.19), encoded by 1071969.3.254.peg. Rhea 12736; KEGG R03348; MetaNetX MNXR101980.
- ATP + H+ + Nicotinate D-ribonucleotide => Deamino-NAD+ + Diphosphate in the cytosol. Nicotinate-Nucleotide Adenylyltransferase (EC 2.7.7.1, 2.7.7.18), encoded by 1071969.3.880.peg. Rhea 22863; KEGG R03005; MetaNetX MNXR101978.
- ATP + Deamino-NAD+ + Ammonium => AMP + H+ + NAD+ + Diphosphate in the cytosol. NAD synthase (nh3) (EC 6.3.1.5, 6.3.5.1), encoded by 1071969.3.1332.peg. Rhea 21191; KEGG R00189; MetaNetX MNXR101897.
- ATP + Deamino-NAD+ + L-glutamine + H2O => AMP + L-glutamate + H+ + NAD+ + Diphosphate in the cytosol. NAD Synthase (Glutamine-Hydrolysing) (EC 6.3.5.1), encoded by IOK_RS12915 or WP_005159441.1. Rhea 24387; KEGG R00257; MetaNetX MNXR97678.
- Deamino-NAD+ + H2O <=> AMP + 2 H+ + Nicotinate D-ribonucleotide in the cytosol. Deamino-NAD+ Nucleotidohydrolase (EC 3.6.1.9), encoded by WP_005157369.1.
- 5,6-Dimethylbenzimidazole + Nicotinate D-ribonucleotide => N1-(5-Phospho-alpha-D-ribosyl)-5,6-dimethylbenzimidazole + H+ + Nicotinate in the cytosol. Nicotinate-nucleotide dimethylbenzimidazole phosphoribosyltransferase (EC 2.4.2.21), encoded by IOK_RS16220 or WP_005157617.1. MetaNetX MNXR3837.
- H+ + Nicotinate + 5-Phospho-alpha-D-ribose 1-diphosphate => Nicotinate D-ribonucleotide + Diphosphate in the cytosol. NAPRTase (EC 2.4.2.11), encoded by WP_005159987.1 or IOK_RS11995. MetaNetX MNXR101910.
- H2O + Nicotinate D-ribonucleotide => Nicotinate D-ribonucleoside + phosphate in the cytosol. Nicotinate D-Ribonucleotide Phosphohydrolase (EC 3.1.3.-, 3.1.3.5), encoded by IOK_RS15165 or IOK_RS02420. Rhea 30938; KEGG R03346; MetaNetX MNXR102027.
- H+ + Nicotinate + alpha-D-Ribose 1-phosphate <=> Nicotinate D-ribonucleoside + phosphate in the cytosol. nucleotide phosphatase (EC 2.4.2.1), encoded by (IOK_RS10710 or IOK_RS13740) or WP_005159070.1. MetaNetX MNXR3856.
- L-aspartate + O2 => Hydrogen peroxide + H+ + Iminoaspartate in the cytosol. L-aspartate oxidase (EC 1.4.3.16), encoded by 1071969.3.1305.peg. MetaNetX MNXR81767.
- 1-methylnicotinamide + H2O + O2 => N1-Methyl-4-Pyridone-5-Carboxamide + Hydrogen peroxide + H+ in the cytosol. Aldehyde:Oxygen Oxidoreductase (EC 1.2.3.1), encoded by WP_005164659.1. KEGG R04085.
- 1-methylnicotinamide + H2O + O2 => N1-Methyl-2-Pyridone-5-Carboxamide + Hydrogen peroxide + H+ in the cytosol. Aldehyde:Oxygen Oxidoreductase (EC 1.2.3.1), encoded by WP_005164659.1. KEGG R08408.
- H2O + NAD+ => AMP + 2 H+ + NMN in the cytosol. NAD diphosphatase (EC 3.6.1.22, 3.6.1.9), encoded by WP_005157369.1.
- ATP + H+ + NMN => NAD+ + Diphosphate in the cytosol. nicotinamide-nucleotide adenylyltransferase (EC 2.7.7.1, 2.7.7.18), encoded by IOK_RS13770 or IOK_RS14880. Rhea 21363; KEGG R00137; MetaNetX MNXR95841.
- ADP + H+ + NMN => ATP + N-Ribosylnicotinamide in the cytosol. NMN phosphatase (EC 3.1.3.2), encoded by IOK_RS13770 or IOK_RS17395. MetaNetX MNXR4644.
- phosphate + N-Ribosylnicotinamide <=> H+ + Nicotinamide + alpha-D-Ribose 1-phosphate in the cytosol. Purine-Nucleoside Phosphorylase (EC 2.4.2.-, 2.4.2.1), encoded by (IOK_RS13740 or IOK_RS10710) or WP_005159070.1. KEGG R02294; MetaNetX MNXR103048.
- H2O + Nicotinamide => Nicotinate + Ammonium in the cytosol. nicotinamidase (EC 3.5.1.19), encoded by IOK_RS01000. MetaNetX MNXR83458.
- ATP + NAD+ => ADP + H+ + NADP+ in the cytosol. NAD Kinase (EC 2.7.1.23), encoded by IOK_RS00635. Rhea 18632; KEGG R00104; MetaNetX MNXR101882.
- dTTP + NAD+ => dTDP + H+ + NADP+ in the cytosol. NAD kinase (dTTP) (EC 2.7.1.23), encoded by IOK_RS00635. MetaNetX MNXR94325.
- NAD+ + NADPH <=> NADH + NADP+ in the cytosol. NAD(P) transhydrogenase (B-specific) (EC 1.6.1.1), encoded by IOK_RS06060 or IOK_RS10685 or (IOK_RS10690 or WP_005160918.1). MetaNetX MNXR3771.

Genes: IOK_RS13045, WP_019083735.1, 1071969.3.1305.peg, WP_005164659.1, WP_005157369.1, IOK_RS00635, 1071969.3.1332.peg, IOK_RS12915, WP_005159441.1, WP_005159987.1, IOK_RS11995, IOK_RS13770, IOK_RS14880, IOK_RS17395, IOK_RS01000, 1071969.3.880.peg, IOK_RS16220, WP_005157617.1, 1071969.3.254.peg, IOK_RS10710, IOK_RS13740, WP_005159070.1, IOK_RS15165, IOK_RS02420, 1071969.3.1114.peg, IOK_RS06060, IOK_RS10685, IOK_RS10690, WP_005160918.1